1316410.3 (emmamglass/Bacterial_Pathogens_GENRE_Database): Aminoacyl-tRNA biosynthesis
Organism: Streptococcus sp. HSISS1
21 reactions and 32 genes.
The model file names no subsystems; reactions are grouped by the subsystem or pathway that their identifiers have in BiGG, VMH, KEGG or MetaCyc, so a group may be only a fragment of its pathway.
Identifiers like ssr:SALIVB_2145 are KEGG genes, often of other species, which seem to stand in for this genome's matching genes.

reaction | equation | compartment | EC | gene rule | PMID
L-Tryptophan -tRNA(Trp) ligase (AMP-forming) | L-Tryptophan + tRNA(Trp) + ATP <-> L-Tryptophanyl-tRNA(Trp) + PPi + AMP + H+ | cytosol | 6.1.1.2 | ssr:SALIVB_2145 | -
Asparaginyl-Trna Synthetase, Miotchondrial | tRNA(Asn) + ATP + L-Asparagine <-> Asn-tRNA(Asn) + PPi + AMP + H+ | cytosol | 6.1.1.22 | ssr:SALIVB_0877 | -
Asp-tRNA(Asn):L-glutamine amido-ligase (ADP-forming) | ADP + Phosphate + L-Glutamate + 2 H+ + Asn-tRNA(Asn) <-> Asp-tRNA(Asn) + H2O + ATP + L-Glutamine | cytosol | 6.3.5.6 | ssr:SALIVB_1743 or ste:STER_1592 or ssah:HSISS4_01540 | -
Glu-Trna(Gln):L-Glutamine Amido-Ligase(Adp-Forming) | Glu-tRNA(Gln) + H2O + ATP + L-Glutamine <-> Gln-tRNA(Gln) + ADP + Phosphate + L-Glutamate + H+ | cytosol | 6.3.5.7 | ssr:SALIVB_1743 or ste:STER_1592 or ssah:HSISS4_01540 | -
Glutamate-Trna Ligase (Glutamyl-Trna Synthetase) (Glurs), Putative | tRNA(Gln) + ATP + L-Glutamate <-> PPi + AMP + Glu-tRNA(Gln) | cytosol | 6.1.1.24 | ssah:HSISS4_01720 | -
L-Tyrosine:tRNA(Tyr) ligase (AMP-forming) | L-Tyrosine + tRNA(Tyr) + ATP <-> L-Tyrosyl-tRNA(Tyr) + PPi + AMP + H+ | cytosol | 6.1.1.1 | ssah:HSISS4_01772 or mbc:MYB_02065 | -
Alanine---Trna Ligase | tRNA(Ala) + ATP + L-Alanine <-> L-Alanyl-tRNA + PPi + AMP + H+ | cytosol | 6.1.1.7 | ssah:HSISS4_00374 | -
Isoleucyl-tRNA synthetase | L-Isoleucine + tRNA(Ile) + ATP <-> L-Isoleucyl-tRNA(Ile) + PPi + AMP + H+ | cytosol | 6.1.1.5 | gxl:H845_2502 or ssah:HSISS4_00693 | -
L-Proline:tRNA(Pro) ligase (AMP-forming) | tRNA(Pro) + ATP + L-Proline <-> L-Prolyl-tRNA(Pro) + PPi + AMP + 2 H+ | cytosol | 6.1.1.15 | ssah:HSISS4_00152 | -
Histidyl-tRNA synthetase | tRNA(His) + ATP + L-Histidine <-> L-Histidyl-tRNA(His) + PPi + AMP + H+ | cytosol | 6.1.1.21 | ssah:HSISS4_01845 | -
L-Leucine:tRNA(Leu) ligase (AMP-forming) | L-Leucine + tRNA(Leu) + ATP <-> L-Leucyl-tRNA + PPi + AMP + H+ | cytosol | 6.1.1.4 | ssah:HSISS4_00168 | -
L-Phenylalanine:tRNA(Ala) ligase (AMP-forming) | tRNA(Phe) + ATP + L-Phenylalanine <-> L-Phenylalanyl-tRNA(Phe) + PPi + AMP + H+ | cytosol | 6.1.1.20 | stf:Ssal_00890 or spsy:AZE41_08045 or ssah:HSISS4_01145 or ste:STER_1267 | -
L-Methionine:tRNAMet ligase (AMP-forming) | tRNA(Met) + ATP + L-Methionine <-> PPi + AMP + H+ + L-Methionyl-tRNA | cytosol | 6.1.1.10 | ssah:HSISS4_00363 | -
Arginyl-tRNA synthetase | tRNA(Arg) + ATP + L-Arginine <-> L-Arginyl-tRNA + PPi + AMP + H+ | cytosol | 6.1.1.19 | ssah:HSISS4_00036 | -
Glycine:tRNA(Gly) ligase (AMP-forming) | tRNA(Gly) + ATP + Glycine <-> Glycyl-tRNA(Gly) + PPi + AMP + H+ | cytosol | 6.1.1.14 | scp:HMPREF0833_11983 or ssah:HSISS4_00426 | -
L-Cysteine:tRNA(Cys) ligase (AMP-forming) | tRNA(Cys) + ATP + L-Cysteine <-> L-Cysteinyl-tRNA(Cys) + PPi + AMP + H+ | cytosol | 6.1.1.16 | ssah:HSISS4_00068 or mpu:MYPU_1770 | -
L-Lysine:tRNALys ligase (AMP-forming) | tRNA(Lys) + ATP + L-Lysine <-> L-Lysyl-tRNA + PPi + AMP | cytosol | 6.1.1.6 | ssr:SALIVB_1349 or ahk:NCTC10172_01115 or ssah:HSISS4_00639 or cai:Caci_6803 | -
L-Serine:tRNA(Ser) ligase (AMP-forming) | tRNA(Ser) + ATP + L-Serine <-> L-Seryl-tRNA(Ser) + PPi + AMP + 2 H+ | cytosol | 6.1.1.11 | ssah:HSISS4_00253 | -
L-Threonine:tRNA(Thr) ligase (AMP-forming) | tRNA(Thr) + ATP + L-Threonine <-> L-Threonyl-tRNA(Thr) + PPi + AMP + 2 H+ | cytosol | 6.1.1.3 | ssah:HSISS4_00489 | -
Aspartyl-tRNA synthetase | tRNA(Asp) + ATP + L-Aspartate <-> L-Aspartyl-tRNA(Asp) + PPi + AMP + H+ | cytosol | 6.1.1.12, 6.1.1.23 | strs:SSAL8618_09920 | -
L-Valine:tRNAVal ligase (AMP-forming) | tRNA(Val) + ATP + L-Valine <-> L-Valyl-tRNA(Val) + PPi + AMP + H+ | cytosol | 6.1.1.9 | ssah:HSISS4_00397 | -

Genes: ssr:SALIVB_2145, ssr:SALIVB_0877, ssah:HSISS4_01772, mbc:MYB_02065, ssah:HSISS4_00374, gxl:H845_2502, ssah:HSISS4_00693, ssah:HSISS4_00152, ssr:SALIVB_1743, ste:STER_1592, ssah:HSISS4_01540, ssah:HSISS4_01845, ssah:HSISS4_00168, ssah:HSISS4_01720, stf:Ssal_00890, spsy:AZE41_08045, ssah:HSISS4_01145, ste:STER_1267, ssah:HSISS4_00363, ssah:HSISS4_00036, scp:HMPREF0833_11983, ssah:HSISS4_00426, ssah:HSISS4_00068, mpu:MYPU_1770, ssr:SALIVB_1349, ahk:NCTC10172_01115, ssah:HSISS4_00639, cai:Caci_6803, ssah:HSISS4_00253, ssah:HSISS4_00489, strs:SSAL8618_09920, ssah:HSISS4_00397